Heme synthesis in Staphylococcus aureus A8819
Subsystem of AGORA2 Staphylococcus aureus A8819, a genome-scale metabolic model of Staphylococcus aureus A8819, version 2.01. It holds 10 reactions and 10 genes.

- L-Glutamate 1-semialdehyde ⇌ 5-Amino-4-oxopentanoate in the cytosol. glutamate-1-semialdehyde aminotransferase (EC 5.4.3.8), encoded by SMAG_RS10270 or SMAG_RS16375.
- 2 5-Amino-4-oxopentanoate → 2 H2O + H+ + Porphobilinogen in the cytosol. Porphobilinogen Synthase (EC 4.2.1.24), encoded by SMAG_RS10275.
- H2O + 4 Porphobilinogen → Hydroxymethylbilane + 4 Ammonium in the cytosol. Hydroxymethylbilane Synthase (EC 2.5.1.61, 4.3.1.8), encoded by SMAG_RS10285.
- Hydroxymethylbilane → H2O + Uroporphyrinogen III in the cytosol. Uroporphyrinogen-Iii Synthase (EC 4.2.1.75), encoded by SMAG_RS10280.
- 4 H+ + Uroporphyrinogen III → 4 CO2 + Coproporphyrinogen III in the cytosol. Uroporphyrinogen Decarboxylase (Uroporphyrinogen Iii) (EC 4.1.1.37), encoded by SMAG_RS11100.
- Coproporphyrinogen III + 2 H+ + O2 → 2 CO2 + 2 H2O + Protoporphyrinogen IX in the cytosol. Coproporphyrinogen Oxidase (O2 Required) (EC 1.3.3.3), encoded by SMAG_RS13830.
- 3 O2 + 2 Protoporphyrinogen IX → 6 H2O + 2 Protoporphyrin in the cytosol. protoporphyrin hydrolase (EC 1.3.3.4), encoded by SMAG_RS11090.
- Fe2+ + Protoporphyrin → 2 H+ + Protoheme in the cytosol. Ferrochelatase, Cytosol, encoded by SMAG_RS11095.
- Farnesyl diphosphate + H2O + Protoheme → Heme O + Diphosphate in the cytosol. Heme O synthase (EC 2.5.1.-), encoded by SMAG_RS09990.
- UroporphyrinogenI + 4 H+ → 4 CO2 + Coproporphyrinogen I in the cytosol. uroporphyrinogen decarboxylase (uroporphyrinogen I) (EC 4.1.1.37), encoded by SMAG_RS11100.

Genes: SMAG_RS13830, SMAG_RS11095, SMAG_RS10270, SMAG_RS16375, SMAG_RS09990, SMAG_RS10285, SMAG_RS10275, SMAG_RS11090, SMAG_RS10280, SMAG_RS11100